Pathway: Metabolic pathways - Mycolicibacterium gilvum PYR-GCK (part 7 of 9)
KEGG pathway mgi01100
Organism: Mycolicibacterium gilvum PYR-GCK (Prokaryotes > Bacteria > Actinomycetota > Mycolicibacterium)
Derived from the reference map by orthology, which does not show that the pathway is active here.

Further reactions
* 2-Oxoglutarate <=> Succinyl-CoA. 2-Oxoglutarate + CoA + NAD+ <=> Succinyl-CoA + CO2 + NADH + H+ (R08549, EC 1.2.1.105). Catalysed by dihydrolipoyl dehydrogenase: Mflv_0114; multifunctional 2-oxoglutarate metabolism enzyme: Mflv_2218.
* D-Glutamate <=> D-Glutamine. D-Glutamine + H2O <=> D-Glutamate + Ammonia (R01579, EC 3.5.1.2). Catalysed by glutaminase: Mflv_2331; phosphoribosylformylglycinamidine synthase subunit PurQ / glutaminase: Mflv_1625.
* (3S)-Citramalyl-CoA <=> (S)-2-Methylmalate. Succinyl-CoA + (S)-2-Methylmalate <=> Succinate + (3S)-Citramalyl-CoA (R03154, EC 2.8.3.22). Catalysed by itaconate CoA-transferase: Mflv_2443.
* Lanosterol <=> 4,4-Dimethyl-5alpha-cholesta-8,14,24-trien-3beta-ol. Lanosterol + 6 Reduced ferredoxin + 6 H+ + 3 Oxygen <=> 4,4-Dimethyl-5alpha-cholesta-8,14,24-trien-3beta-ol + Formate + 6 Oxidized ferredoxin + 4 H2O (R12323, EC 1.14.15.36). Catalysed by sterol 14alpha-demethylase: Mflv_1596.
* Succinate semialdehyde <=> 2,4-Dihydroxyhept-2-enedioate. Succinate semialdehyde + Pyruvate <=> 2,4-Dihydroxyhept-2-enedioate (R01647, EC 4.1.2.52). Catalysed by 4-hydroxy-2-oxoheptanedioate aldolase: Mflv_4105.
* 2-Hydroxy-2,4-pentadienoate <=> 2-Hydroxy-6-oxonona-2,4-diene-1,9-dioate. 2-Hydroxy-2,4-pentadienoate + Succinate <=> 2-Hydroxy-6-oxonona-2,4-diene-1,9-dioate + H2O (R02603, EC 3.7.1.14). Catalysed by 2-hydroxy-6-oxonona-2,4-dienedioate hydrolase: Mflv_0545, Mflv_0627, Mflv_2400, Mflv_2487.
* 2-Methylpropanoyl-CoA <=> 2-Methylprop-2-enoyl-CoA. 2-Methylpropanoyl-CoA + Acceptor <=> 2-Methylprop-2-enoyl-CoA + Reduced acceptor (R02661, EC 1.3.8.5, 1.3.8.7). Catalysed by acyl-CoA dehydrogenase: Mflv_0398, Mflv_0734, Mflv_1095, Mflv_1884, Mflv_2442, Mflv_2446, Mflv_2451, Mflv_3829, Mflv_4456, Mflv_4468, Mflv_4558, Mflv_4612, Mflv_5167; short-chain 2-methylacyl-CoA dehydrogenase: Mflv_2554.
* 2-Methylprop-2-enoyl-CoA <=> (S)-3-Hydroxyisobutyryl-CoA. 2-Methylprop-2-enoyl-CoA + H2O <=> (S)-3-Hydroxyisobutyryl-CoA (R04224, EC 4.2.1.17). Catalysed by enoyl-CoA hydratase: Mflv_2036, Mflv_2557, Mflv_3669, Mflv_4270; 3-hydroxyacyl-CoA dehydrogenase / enoyl-CoA hydratase / 3-hydroxybutyryl-CoA epimerase: Mflv_1692.
* (S)-3-Hydroxyisobutyrate <=> (S)-Methylmalonate semialdehyde. (S)-3-Hydroxyisobutyrate + NAD+ <=> (S)-Methylmalonate semialdehyde + NADH + H+ (R05066, EC 1.1.1.31). Catalysed by 3-hydroxyisobutyrate dehydrogenase: Mflv_2480, Mflv_2481, Mflv_5012.
* (S)-Methylmalonate semialdehyde <=> Propanoyl-CoA. (S)-Methylmalonate semialdehyde + CoA + NAD+ <=> Propanoyl-CoA + CO2 + NADH + H+ (R00935, EC 1.2.1.27). Catalysed by malonate-semialdehyde dehydrogenase (acetylating) / methylmalonate-semialdehyde dehydrogenase: Mflv_0357, Mflv_5010.
* (S)-Methylmalonate semialdehyde <=> Methylmalonate. (S)-Methylmalonate semialdehyde + NAD+ + H2O <=> Methylmalonate + NADH + H+ (R03869, EC 1.2.1.3). Catalysed by aldehyde dehydrogenase (NAD+): Mflv_0428, Mflv_0742, Mflv_1600, Mflv_1797, Mflv_2502, Mflv_4119, Mflv_4340, Mflv_4389.
* (S)-Methylmalonate semialdehyde <=> L-3-Aminoisobutanoate. L-3-Aminoisobutanoate + 2-Oxoglutarate <=> (S)-Methylmalonate semialdehyde + L-Glutamate (R04188, EC 2.6.1.22). Catalysed by 4-aminobutyrate aminotransferase / (S)-3-amino-2-methylpropionate transaminase / 5-aminovalerate transaminase: Mflv_3818.
* D-Phenylalanine <=> Phenylpyruvate. D-Phenylalanine + H2O + Quinone <=> Phenylpyruvate + Ammonia + Hydroquinone (R01374, EC 1.4.5.1). Catalysed by D-amino-acid dehydrogenase: Mflv_0955.
* 2-Phenylacetamide <=> Phenylacetic acid. 2-Phenylacetamide + H2O <=> Phenylacetic acid + Ammonia (R02540, EC 3.5.1.4). Catalysed by amidase: Mflv_1016, Mflv_2712, Mflv_4130.
* L-Phenylalanine <=> 2-Phenylacetamide. L-Phenylalanine + Oxygen <=> 2-Phenylacetamide + CO2 (R00698, EC 1.11.1.21). Catalysed by catalase-peroxidase: Mflv_3451.
* 4-Coumaryl alcohol <=> p-Hydroxyphenyl lignin (R04007, EC 1.11.1.21). Catalysed by catalase-peroxidase: Mflv_3451.
* Coniferyl alcohol <=> Guaiacyl lignin (R02596, EC 1.11.1.21). Catalysed by catalase-peroxidase: Mflv_3451.
* Sinapyl alcohol <=> Syringyl lignin (R03919, EC 1.11.1.21). Catalysed by catalase-peroxidase: Mflv_3451.
* Itaconate <=> Itaconyl-CoA. ATP + Itaconate + CoA <=> ADP + Orthophosphate + Itaconyl-CoA (R02404, EC 6.2.1.5). Catalysed by succinyl-CoA synthetase alpha subunit: Mflv_1866; succinyl-CoA synthetase beta subunit: Mflv_1865.
* Itaconate <=> Itaconyl-CoA. Succinyl-CoA + Itaconate <=> Succinate + Itaconyl-CoA (R02407, EC 2.8.3.-). Catalysed by itaconate CoA-transferase: Mflv_2443.
* 2-Deoxy-5-keto-D-gluconic acid 6-phosphate <=> 2-Deoxy-5-keto-D-gluconic acid. 2-Deoxy-5-keto-D-gluconic acid + ATP <=> 2-Deoxy-5-keto-D-gluconic acid 6-phosphate + ADP (R05661, EC 2.7.1.92). Catalysed by 5-dehydro-2-deoxygluconokinase: Mflv_2602.
* D-Fructose 6-phosphate <=> D-Fructose 1,6-bisphosphate. Diphosphate + D-Fructose 6-phosphate <=> Orthophosphate + D-Fructose 1,6-bisphosphate (R00764, EC 2.7.1.90). Catalysed by ATP-dependent phosphofructokinase / diphosphate-dependent phosphofructokinase: Mflv_4245.
* GTP <=> GMP. GTP + H2O <=> GMP + Diphosphate (R00426, EC 3.6.1.9). Catalysed by nucleoside triphosphate diphosphatase: Mflv_1949.
* GTP <=> Guanosine 3'-diphosphate 5'-triphosphate. ATP + GTP <=> AMP + Guanosine 3'-diphosphate 5'-triphosphate (R00429, EC 2.7.6.5). Catalysed by GTP diphosphokinase / guanosine-3',5'-bis(diphosphate) 3'-diphosphatase: Mflv_3812.
* Guanosine 3'-diphosphate 5'-triphosphate <=> Guanosine 3',5'-bis(diphosphate). Guanosine 3'-diphosphate 5'-triphosphate + H2O <=> Guanosine 3',5'-bis(diphosphate) + Orthophosphate (R03409, EC 3.6.1.11, 3.6.1.40). Catalysed by exopolyphosphatase / guanosine-5'-triphosphate,3'-diphosphate pyrophosphatase: Mflv_0079, Mflv_1957.
* Guanosine 3',5'-bis(diphosphate) <=> GDP. Guanosine 3',5'-bis(diphosphate) + H2O <=> GDP + Diphosphate (R00336, EC 3.1.7.2). Catalysed by GTP diphosphokinase / guanosine-3',5'-bis(diphosphate) 3'-diphosphatase: Mflv_3812.
* GDP <=> GTP. GTP + Pyruvate <=> GDP + Phosphoenolpyruvate (R00430, EC 2.7.1.40). Catalysed by pyruvate kinase: Mflv_0262, Mflv_3591.
* GTP <=> 3',5'-Cyclic GMP. GTP <=> 3',5'-Cyclic GMP + Diphosphate (R00434, EC 4.6.1.1). Catalysed by adenylate cyclase: Mflv_1395, Mflv_2091, Mflv_2243, Mflv_2382, Mflv_3576, Mflv_5323, Mflv_5374.
* Guanosine <=> Guanine. Guanosine + H2O <=> Guanine + D-Ribose (R01677, EC 3.2.2.1). Catalysed by purine nucleosidase: Mflv_4897.
* Guanine <=> GMP. GMP + Diphosphate <=> Guanine + 5-Phospho-alpha-D-ribose 1-diphosphate (R01229, EC 2.4.2.8). Catalysed by hypoxanthine phosphoribosyltransferase: Mflv_1412.
* Xanthosine <=> Xanthine. Xanthosine + H2O <=> Xanthine + D-Ribose (R02143, EC 3.2.2.1). Catalysed by purine nucleosidase: Mflv_4897.
* Xanthine <=> Xanthosine 5'-phosphate. Xanthosine 5'-phosphate + Diphosphate <=> Xanthine + 5-Phospho-alpha-D-ribose 1-diphosphate (R02142, EC 2.4.2.8). Catalysed by hypoxanthine phosphoribosyltransferase: Mflv_1412.
* Xanthosine 5'-phosphate <=> Xanthosine. Xanthosine 5'-phosphate + H2O <=> Xanthosine + Orthophosphate (R02719, EC 3.1.3.5). Catalysed by 5'/3'-nucleotidase: Mflv_0948.
* Xanthosine <=> Xanthine. Xanthosine + Orthophosphate <=> Xanthine + alpha-D-Ribose 1-phosphate (R02297, EC 2.4.2.1). Catalysed by purine-nucleoside phosphorylase: Mflv_4828.
* 1,7-Dimethylxanthine <=> 5-Acetylamino-6-formylamino-3-methyluracil (R07940, EC 2.3.1.5). Catalysed by arylamine N-acetyltransferase: Mflv_0433.
* dGTP <=> dGMP. dGTP + H2O <=> dGMP + Diphosphate (R01855, EC 3.6.1.-). Catalysed by XTP/dITP diphosphohydrolase: Mflv_2359.
* dGTP <=> Deoxyguanosine. dGTP + H2O <=> Deoxyguanosine + Triphosphate (R01856, EC 3.1.5.1). Catalysed by dGTPase: Mflv_2721.
* Deoxyguanosine <=> dGMP. dGMP + H2O <=> Deoxyguanosine + Orthophosphate (R01968, EC 3.1.3.5). Catalysed by 5'/3'-nucleotidase: Mflv_0948.
* Deoxyguanosine <=> Guanine. Deoxyguanosine + Orthophosphate <=> Guanine + 2-Deoxy-D-ribose 1-phosphate (R01969, EC 2.4.2.1). Catalysed by purine-nucleoside phosphorylase: Mflv_4828.
* Dihydrofolate <=> Folate. Dihydrofolate + NAD+ <=> Folate + NADH + H+ (R02235, EC 1.5.1.3). Catalysed by dihydrofolate reductase: Mflv_4006.
* Folate <=> Tetrahydrofolate. Tetrahydrofolate + 2 NAD+ <=> Folate + 2 NADH + 2 H+ (R00937, EC 1.5.1.3). Catalysed by dihydrofolate reductase: Mflv_4006.
* Tetrahydrofolate <=> 10-Formyltetrahydrofolate. 10-Formyltetrahydrofolate + H2O <=> Formate + Tetrahydrofolate (R00944, EC 3.5.1.10). Catalysed by formyltetrahydrofolate deformylase: Mflv_5090.
* Folinic acid <=> 5,10-Methenyltetrahydrofolate. ATP + Folinic acid + H+ <=> ADP + Orthophosphate + 5,10-Methenyltetrahydrofolate (R02301, EC 6.3.3.2). Catalysed by 5-formyltetrahydrofolate cyclo-ligase: Mflv_1896.
* Tetrahydrofolate <=> 10-Formyltetrahydrofolate. L-Methionyl-tRNA + 10-Formyltetrahydrofolate <=> Tetrahydrofolate + N-Formylmethionyl-tRNA (R03940, EC 2.1.2.9). Catalysed by methionyl-tRNA formyltransferase: Mflv_3730.
* Tetrahydrofolate <=> 5,10-Methenyltetrahydrofolate. 5'-Phosphoribosylglycinamide + 5,10-Methenyltetrahydrofolate + H2O <=> 5'-Phosphoribosyl-N-formylglycinamide + Tetrahydrofolate (R04326, EC 2.1.2.2). Catalysed by phosphoribosylglycinamide formyltransferase 1: Mflv_1874.
* Folate <=> Tetrahydrofolate. Tetrahydrofolate + 2 NADP+ <=> Folate + 2 NADPH + 2 H+ (R00940, EC 1.5.1.3). Catalysed by dihydrofolate reductase: Mflv_4006.
* Dihydrofolate <=> Folate. Dihydrofolate + NADP+ <=> Folate + NADPH + H+ (R02236, EC 1.5.1.3). Catalysed by dihydrofolate reductase: Mflv_4006.
* L-Methionine <=> Methanethiol. O-Acetyl-L-homoserine + Methanethiol <=> L-Methionine + Acetate (R00651, EC 2.5.1.49). Catalysed by O-acetylhomoserine (thiol)-lyase: Mflv_4875.
* Thiosulfate <=> Sulfite. Thiosulfate + Cyanide ion <=> Sulfite + Thiocyanate (R01931, EC 2.8.1.1). Catalysed by thiosulfate/3-mercaptopyruvate sulfurtransferase: Mflv_1452, Mflv_1646, Mflv_4780.
* Adenylyl sulfate <=> P1,P4-Bis(5'-adenosyl)tetraphosphate. Adenylyl sulfate + ATP <=> Sulfate + P1,P4-Bis(5'-adenosyl)tetraphosphate (R01618, EC 2.7.7.53). Catalysed by ATP adenylyltransferase: Mflv_3837.
* AMP <=> Adenosine. ATP + Adenosine <=> ADP + AMP (R00185, EC 2.7.1.20). Catalysed by adenosine kinase: Mflv_2947.
* Adenosine <=> Adenine. Adenosine + H2O <=> Adenine + D-Ribose (R01245, EC 3.2.2.1). Catalysed by purine nucleosidase: Mflv_4897.
* Adenosine <=> Adenine. Adenosine + Orthophosphate <=> Adenine + alpha-D-Ribose 1-phosphate (R01561, EC 2.4.2.1). Catalysed by purine-nucleoside phosphorylase: Mflv_4828; purine-nucleoside/S-methyl-5'-thioadenosine phosphorylase / adenosine deaminase: Mflv_2992.
* AMP <=> Adenine. AMP + Diphosphate <=> Adenine + 5-Phospho-alpha-D-ribose 1-diphosphate (R00190, EC 2.4.2.7). Catalysed by adenine phosphoribosyltransferase: Mflv_3813.
* P1,P4-Bis(5'-adenosyl)tetraphosphate <=> ADP. ADP + ATP <=> Orthophosphate + P1,P4-Bis(5'-adenosyl)tetraphosphate (R00126, EC 2.7.7.53). Catalysed by ATP adenylyltransferase: Mflv_3837.
* ATP <=> AMP. ATP + H2O <=> AMP + Diphosphate (R00087, EC 3.6.1.9). Catalysed by nucleoside triphosphate diphosphatase: Mflv_1949.
* ATP <=> 3',5'-Cyclic AMP. ATP <=> 3',5'-Cyclic AMP + Diphosphate (R00089, EC 4.6.1.1). Catalysed by adenylate cyclase: Mflv_1395, Mflv_2091, Mflv_2243, Mflv_2382, Mflv_3576, Mflv_5323, Mflv_5374.
* dATP <=> dADP. dATP + Pyruvate <=> dADP + Phosphoenolpyruvate (R01138, EC 2.7.1.40). Catalysed by pyruvate kinase: Mflv_0262, Mflv_3591.
* dADP <=> dAMP. ATP + dAMP <=> ADP + dADP (R01547, EC 2.7.4.3). Catalysed by adenylate kinase: Mflv_5021.
* dAMP <=> Deoxyadenosine. dAMP + H2O <=> Deoxyadenosine + Orthophosphate (R02088, EC 3.1.3.5). Catalysed by 5'/3'-nucleotidase: Mflv_0948.
* Deoxyadenosine <=> Deoxyinosine. Deoxyadenosine + H2O <=> Deoxyinosine + Ammonia (R02556, EC 3.5.4.4). Catalysed by adenosine deaminase: Mflv_4841.
* Deoxyadenosine <=> Adenine. Deoxyadenosine + Orthophosphate <=> Adenine + 2-Deoxy-D-ribose 1-phosphate (R02557, EC 2.4.2.1). Catalysed by purine-nucleoside phosphorylase: Mflv_4828.
* Methanesulfonic acid <=> Sulfite. Methanesulfonic acid + Reduced FMN + Oxygen <=> FMN + Sulfite + H2O + Formaldehyde (R10206, EC 1.14.14.34, 1.14.14.5). Catalysed by FMN reductase: Mflv_2407; alkanesulfonate monooxygenase: Mflv_5136.
* Cob(I)yrinate a,c diamide <=> Adenosyl cobyrinate a,c diamide. Cob(I)yrinate a,c diamide + ATP <=> Adenosyl cobyrinate a,c diamide + Triphosphate (R05220, EC 2.5.1.17). Catalysed by cob(I)alamin adenosyltransferase: Mflv_2321; cob(I)alamin adenosyltransferase: Mflv_4049.
* 1-(5'-Phosphoribosyl)-5-amino-4-imidazolecarboxamide <=> 5-Amino-4-imidazolecarboxyamide. 1-(5'-Phosphoribosyl)-5-amino-4-imidazolecarboxamide + Diphosphate <=> 5-Amino-4-imidazolecarboxyamide + 5-Phospho-alpha-D-ribose 1-diphosphate (R04378, EC 2.4.2.7). Catalysed by adenine phosphoribosyltransferase: Mflv_3813.
* Inosine <=> Hypoxanthine. Inosine + H2O <=> Hypoxanthine + D-Ribose (R01770, EC 3.2.2.1). Catalysed by purine nucleosidase: Mflv_4897.
* Hypoxanthine <=> Deoxyinosine. Deoxyinosine + Orthophosphate <=> Hypoxanthine + 2-Deoxy-D-ribose 1-phosphate (R02748, EC 2.4.2.1). Catalysed by purine-nucleoside phosphorylase: Mflv_4828.
* IMP <=> Hypoxanthine. IMP + Diphosphate <=> Hypoxanthine + 5-Phospho-alpha-D-ribose 1-diphosphate (R01132, EC 2.4.2.8). Catalysed by hypoxanthine phosphoribosyltransferase: Mflv_1412.
* IMP <=> GMP. IMP + Ammonia + NADP+ <=> GMP + NADPH + H+ (R01134, EC 1.7.1.7). Catalysed by GMP reductase: Mflv_3360.
* Dimethylallyl diphosphate <=> tRNA containing 6-isopentenyladenosine. Dimethylallyl diphosphate + tRNA adenine <=> Diphosphate + tRNA containing 6-isopentenyladenosine (R01122, EC 2.5.1.75). Catalysed by tRNA dimethylallyltransferase: Mflv_3962.
* 3-Methyl-2-oxobutanoic acid <=> L-Valine. L-Valine + Pyruvate <=> 3-Methyl-2-oxobutanoic acid + L-Alanine (R01215, EC 2.6.1.66). Catalysed by alanine-synthesizing transaminase: Mflv_0279.
* D-Fructose <=> D-Fructose 6-phosphate. ATP + D-Fructose <=> ADP + D-Fructose 6-phosphate (R00760, EC 2.7.1.4). Catalysed by fructokinase: Mflv_1827.
* D-Fructose 1-phosphate <=> Glycerone phosphate. D-Fructose 1-phosphate <=> Glycerone phosphate + D-Glyceraldehyde (R02568, EC 4.1.2.13). Catalysed by fructose-bisphosphate aldolase, class I: Mflv_3550; fructose-bisphosphate aldolase, class II: Mflv_0234.
* D-Fructose 1-phosphate <=> D-Fructose 1,6-bisphosphate. ATP + D-Fructose 1-phosphate <=> ADP + D-Fructose 1,6-bisphosphate (R13203, EC 2.7.1.56). Catalysed by 1-phosphofructokinase: Mflv_0751, Mflv_0949.
* D-Fructose <=> D-Fructose 1-phosphate. Protein N(pi)-phospho-L-histidine + D-Fructose <=> Protein histidine + D-Fructose 1-phosphate (R03232, EC 2.7.1.202). Catalysed by fructose PTS system EIIBC or EIIC component: Mflv_0752.
* alpha-D-Glucose <=> beta-D-Glucose (R01602, EC 5.1.3.3). Catalysed by aldose 1-epimerase: Mflv_0256.
* beta-D-Glucose <=> beta-D-Glucose 6-phosphate. ATP + beta-D-Glucose <=> ADP + beta-D-Glucose 6-phosphate (R01600, EC 2.7.1.2). Catalysed by glucokinase: Mflv_5102.
* beta-D-Glucose <=> beta-D-Glucose 6-phosphate. Polyphosphate + beta-D-Glucose <=> Polyphosphate + beta-D-Glucose 6-phosphate (R02187, EC 2.7.1.63). Catalysed by polyphosphate glucokinase: Mflv_3938.
* CTP <=> CMP. CTP + H2O <=> CMP + Diphosphate (R00515, EC 3.6.1.9, 3.6.1.-). Catalysed by nucleoside triphosphate diphosphatase: Mflv_1949; nucleoside triphosphate pyrophosphatase: Mflv_4776.
* CMP <=> Cytidine. CMP + H2O <=> Cytidine + Orthophosphate (R00511, EC 3.1.3.5). Catalysed by 5'/3'-nucleotidase: Mflv_0948.
* Cytidine <=> Uridine. Cytidine + H2O <=> Uridine + Ammonia (R01878, EC 3.5.4.5). Catalysed by cytidine deaminase: Mflv_4843, Mflv_5437.
* Uracil <=> Cytosine. Cytosine + H2O <=> Uracil + Ammonia (R00974, EC 3.5.4.1). Catalysed by cytosine/creatinine deaminase: Mflv_2579.
* CDP <=> CMP. ATP + CMP <=> ADP + CDP (R00512, EC 2.7.4.25). Catalysed by CMP/dCMP kinase: Mflv_3494.
* dCTP <=> dUTP. dCTP + H2O <=> dUTP + Ammonia (R02325, EC 3.5.4.13). Catalysed by dCTP deaminase: Mflv_0291.
* dUDP <=> dUMP. ATP + dUMP <=> ADP + dUDP (R02098, EC 2.7.4.9). Catalysed by dTMP kinase: Mflv_4714.
* Cadaverine <=> 5-Aminopentanal. Cadaverine + H2O + Oxygen <=> 5-Aminopentanal + Ammonia + Hydrogen peroxide (R06740, EC 1.4.3.21). Catalysed by primary-amine oxidase: Mflv_3126, Mflv_4125.
* L-Serine <=> Dehydroalanine. L-Serine <=> Dehydroalanine + H2O (R00590, EC 4.3.1.17). Catalysed by L-serine dehydratase: Mflv_0819.
* L-Serine <=> L-Cysteine. L-Serine + Hydrogen sulfide <=> L-Cysteine + H2O (R00891, EC 4.2.1.22). Catalysed by cystathionine beta-synthase: Mflv_2043.
* L-Serine <=> 5,10-Methylenetetrahydromethanopterin. L-Serine + 5,6,7,8-Tetrahydromethanopterin <=> 5,10-Methylenetetrahydromethanopterin + Glycine + H2O (R09099, EC 2.1.2.1). Catalysed by glycine hydroxymethyltransferase: Mflv_2060.
* Chitobiose <=> N-Acetyl-D-glucosamine. Chitobiose + H2O <=> 2 N-Acetyl-D-glucosamine (R00022, EC 3.2.1.52). Catalysed by beta-N-acetylhexosaminidase: Mflv_0415.
* Uroporphyrinogen I <=> Coproporphyrinogen I. Uroporphyrinogen I <=> Coproporphyrinogen I + 4 CO2 (R04972, EC 4.1.1.37). Catalysed by uroporphyrinogen decarboxylase: Mflv_3919.
* Protoporphyrin <=> Magnesium protoporphyrin. ATP + Protoporphyrin + Magnesium cation + H2O <=> ADP + Orthophosphate + Magnesium protoporphyrin + 2 H+ (R03877, EC 6.6.1.1). Catalysed by magnesium chelatase subunit D: Mflv_4050; magnesium chelatase subunit I: Mflv_1877.
* Heme <=> Heme O. Heme + H2O + trans,trans-Farnesyl diphosphate <=> Heme O + Diphosphate (R07411, EC 2.5.1.141). Catalysed by heme o synthase: Mflv_3691.
* Heme O <=> Heme A. Heme O + H2O + 2 Acceptor <=> Heme A + 2 Reduced acceptor (R07412, EC 1.17.99.9). Catalysed by heme a synthase: Mflv_3684.
* Heme <=> Biliverdin. Heme + 6 Reduced ferredoxin + 3 Oxygen + 6 H+ <=> Biliverdin + Fe2+ + CO + 6 Oxidized ferredoxin + 3 H2O (R11579, EC 1.14.15.20). Catalysed by heme oxygenase (biliverdin-producing, ferredoxin): Mflv_0990.
* Hydroxyproline <=> L-1-Pyrroline-3-hydroxy-5-carboxylate. Hydroxyproline + NAD+ <=> L-1-Pyrroline-3-hydroxy-5-carboxylate + NADH + H+ (R03291, EC 1.5.1.2). Catalysed by pyrroline-5-carboxylate reductase: Mflv_0075.
* Hydroxyproline <=> L-1-Pyrroline-3-hydroxy-5-carboxylate. Hydroxyproline + NADP+ <=> L-1-Pyrroline-3-hydroxy-5-carboxylate + NADPH + H+ (R03293, EC 1.5.1.2). Catalysed by pyrroline-5-carboxylate reductase: Mflv_0075.
* alpha-D-Ribose 1-phosphate <=> D-Ribose 5-phosphate (R01057, EC 5.4.2.2). Catalysed by phosphoglucomutase: Mflv_4406.
* UMP <=> UTP. UTP + H2O <=> UMP + Diphosphate (R00662, EC 3.6.1.9, 3.6.1.-). Catalysed by nucleoside triphosphate diphosphatase: Mflv_1949; nucleoside triphosphate pyrophosphatase: Mflv_4776.
* UMP <=> Uridine. UMP + H2O <=> Uridine + Orthophosphate (R00963, EC 3.1.3.5). Catalysed by 5'/3'-nucleotidase: Mflv_0948.
* UMP <=> Uracil. UMP + Diphosphate <=> Uracil + 5-Phospho-alpha-D-ribose 1-diphosphate (R00966, EC 2.4.2.9). Catalysed by uracil phosphoribosyltransferase: Mflv_3259, Mflv_4836; pyrimidine operon attenuation protein / uracil phosphoribosyltransferase: Mflv_3748.
* Thiamin diphosphate <=> Thiamin monophosphate. Thiamin diphosphate + H2O <=> Thiamin monophosphate + Orthophosphate (R00615, EC 3.6.1.-). Catalysed by ribosome biogenesis GTPase / thiamine phosphate phosphatase: Mflv_4696.
* Thiamin diphosphate <=> Thiamin triphosphate. Thiamin diphosphate + ADP <=> Thiamin triphosphate + AMP (R11319, EC 2.7.4.3). Catalysed by adenylate kinase: Mflv_5021.
* Inositol 1-phosphate <=> myo-Inositol. Inositol 1-phosphate + H2O <=> myo-Inositol + Orthophosphate (R01185, EC 3.1.3.25). Catalysed by myo-inositol-1(or 4)-monophosphatase: Mflv_3608, Mflv_3937.
* myo-Inositol <=> 2,4,6/3,5-Pentahydroxycyclohexanone. myo-Inositol + NAD+ <=> 2,4,6/3,5-Pentahydroxycyclohexanone + NADH + H+ (R01183, EC 1.1.1.18). Catalysed by myo-inositol 2-dehydrogenase / D-chiro-inositol 1-dehydrogenase: Mflv_2598, Mflv_2613.
* 2,4,6/3,5-Pentahydroxycyclohexanone <=> 3D-3,5/4-Trihydroxycyclohexane-1,2-dione. 2,4,6/3,5-Pentahydroxycyclohexanone <=> 3D-3,5/4-Trihydroxycyclohexane-1,2-dione + H2O (R02782, EC 4.2.1.44). Catalysed by inosose dehydratase: Mflv_2612.
* 3D-3,5/4-Trihydroxycyclohexane-1,2-dione <=> 5-Deoxy-D-glucuronate. 3D-3,5/4-Trihydroxycyclohexane-1,2-dione + H2O <=> 5-Deoxy-D-glucuronate (R08603, EC 3.7.1.22). Catalysed by 3D-(3,5/4)-trihydroxycyclohexane-1,2-dione acylhydrolase (decyclizing): Mflv_2599.
* 5-Deoxy-D-glucuronate <=> 2-Deoxy-5-keto-D-gluconic acid (R08503, EC 5.3.1.30). Catalysed by 5-deoxy-glucuronate isomerase: Mflv_2600.
* 1-Phosphatidyl-D-myo-inositol <=> Phosphatidyl-myo-inositol monomannoside. GDP-D-mannose + 1-Phosphatidyl-D-myo-inositol <=> GDP + Phosphatidyl-myo-inositol monomannoside (R12038, EC 2.4.1.345). Catalysed by phosphatidyl-myo-inositol alpha-mannosyltransferase: Mflv_3834.
* Phosphatidyl-myo-inositol monomannoside <=> Triacylated phosphatidyl-myo-inositol monomannoside. Acyl-CoA + Phosphatidyl-myo-inositol monomannoside <=> CoA + Triacylated phosphatidyl-myo-inositol monomannoside (R12039, EC 2.3.1.265). Catalysed by phosphatidylinositol dimannoside acyltransferase: Mflv_3835.
* Triacylated phosphatidyl-myo-inositol monomannoside <=> Triacylated phosphatidyl-myo-inositol dimannoside. GDP-D-mannose + Triacylated phosphatidyl-myo-inositol monomannoside <=> GDP + Triacylated phosphatidyl-myo-inositol dimannoside (R12041, EC 2.4.1.346). Catalysed by phosphatidyl-myo-inositol dimannoside synthase: Mflv_2961.
* Triacylated phosphatidyl-myo-inositol dimannoside <=> Triacylated phosphatidyl-myo-inositol trimannoside. GDP-D-mannose + Triacylated phosphatidyl-myo-inositol dimannoside <=> GDP + Triacylated phosphatidyl-myo-inositol trimannoside (R11994, EC 2.4.1.-). Catalysed by alpha-1,6-mannosyltransferase: Mflv_3310.
* Phosphatidyl-myo-inositol monomannoside <=> Phosphatidyl-myo-inositol dimannoside. GDP-D-mannose + Phosphatidyl-myo-inositol monomannoside <=> GDP + Phosphatidyl-myo-inositol dimannoside (R12040, EC 2.4.1.346). Catalysed by phosphatidyl-myo-inositol dimannoside synthase: Mflv_2961.
* Phosphatidyl-myo-inositol dimannoside <=> Triacylated phosphatidyl-myo-inositol dimannoside. Acyl-CoA + Phosphatidyl-myo-inositol dimannoside <=> CoA + Triacylated phosphatidyl-myo-inositol dimannoside (R12042, EC 2.3.1.265). Catalysed by phosphatidylinositol dimannoside acyltransferase: Mflv_3835.
* 2-Polyprenyl-6-methoxy-1,4-benzoquinone <=> 2-Polyprenyl-3-methyl-6-methoxy-1,4-benzoquinone. 2-Polyprenyl-6-methoxy-1,4-benzoquinone + S-Adenosyl-L-methionine <=> 2-Polyprenyl-3-methyl-6-methoxy-1,4-benzoquinone + S-Adenosyl-L-homocysteine (R08774). Catalysed by demethylmenaquinone methyltransferase / 2-methoxy-6-polyprenyl-1,4-benzoquinol methylase: Mflv_5258.
* Links Ubiquinol and Ubiquinone. 2 Ubiquinol + Oxygen + 4 H+ <=> 2 Ubiquinone + 2 H2O + 4 H+ (R11325, EC 7.1.1.7). Catalysed by cytochrome bd ubiquinol oxidase subunit I: Mflv_3585; cytochrome bd ubiquinol oxidase subunit II: Mflv_3586.
* meso-2,6-Diaminoheptanedioate <=> UDP-N-acetylmuramoyl-L-alanyl-gamma-D-glutamyl-meso-2,6-diaminopimelate. ATP + UDP-N-acetylmuramoyl-L-alanyl-D-glutamate + meso-2,6-Diaminoheptanedioate <=> ADP + Orthophosphate + UDP-N-acetylmuramoyl-L-alanyl-gamma-D-glutamyl-meso-2,6-diaminopimelate (R02788, EC 6.3.2.13). Catalysed by UDP-N-acetylmuramoyl-L-alanyl-D-glutamate--2,6-diaminopimelate ligase: Mflv_2983.
* UDP-N-acetylmuramoyl-L-alanyl-gamma-D-glutamyl-meso-2,6-diaminopimelate <=> UDP-N-acetylmuramoyl-L-alanyl-D-glutamyl-6-carboxy-L-lysyl-D-alanyl-D-alanine. ATP + UDP-N-acetylmuramoyl-L-alanyl-gamma-D-glutamyl-meso-2,6-diaminopimelate + D-Alanyl-D-alanine <=> ADP + Orthophosphate + UDP-N-acetylmuramoyl-L-alanyl-D-glutamyl-6-carboxy-L-lysyl-D-alanyl-D-alanine (R04617, EC 6.3.2.10). Catalysed by UDP-N-acetylmuramoyl-tripeptide--D-alanyl-D-alanine ligase: Mflv_2984.
* UDP-N-acetylmuramoyl-L-alanyl-D-glutamyl-6-carboxy-L-lysyl-D-alanyl-D-alanine <=> Undecaprenyl-diphospho-N-acetylmuramoyl-L-alanyl-D-glutamyl-meso-2,6-diaminopimeloyl-D-alanyl-D-alanine. UDP-N-acetylmuramoyl-L-alanyl-D-glutamyl-6-carboxy-L-lysyl-D-alanyl-D-alanine + di-trans,poly-cis-Undecaprenyl phosphate <=> UMP + Undecaprenyl-diphospho-N-acetylmuramoyl-L-alanyl-D-glutamyl-meso-2,6-diaminopimeloyl-D-alanyl-D-alanine (R05630, EC 2.7.8.13). Catalysed by phospho-N-acetylmuramoyl-pentapeptide-transferase: Mflv_2985.
* Undecaprenyl-diphospho-N-acetylmuramoyl-L-alanyl-D-glutamyl-meso-2,6-diaminopimeloyl-D-alanyl-D-alanine <=> Undecaprenyl-diphospho-N-acetylmuramoyl-(N-acetylglucosamine)-L-alanyl-D-glutamyl-meso-2,6-diaminopimeloyl-D-alanyl-D-alanine. Undecaprenyl-diphospho-N-acetylmuramoyl-L-alanyl-D-glutamyl-meso-2,6-diaminopimeloyl-D-alanyl-D-alanine + UDP-N-acetyl-alpha-D-glucosamine <=> Undecaprenyl-diphospho-N-acetylmuramoyl-(N-acetylglucosamine)-L-alanyl-D-glutamyl-meso-2,6-diaminopimeloyl-D-alanyl-D-alanine + UDP (R05032, EC 2.4.1.227). Catalysed by UDP-N-acetylglucosamine--N-acetylmuramyl-(pentapeptide) pyrophosphoryl-undecaprenol N-acetylglucosamine transferase: Mflv_2988.
* UDP-glucose <=> D-Glucose 1-phosphate. UDP-glucose + H2O <=> UMP + D-Glucose 1-phosphate (R00287, EC 3.6.1.9). Catalysed by nucleoside triphosphate diphosphatase: Mflv_1949.
* Sucrose <=> D-Glucose + D-Fructose. Sucrose + H2O <=> D-Fructose + D-Glucose (R00801, EC 3.2.1.20). Catalysed by alpha-glucosidase: Mflv_3849.
* alpha,alpha-Trehalose <=> D-Glucose. alpha,alpha-Trehalose + H2O <=> 2 D-Glucose (R00010, EC 3.2.1.28). Catalysed by alpha,alpha-trehalase: Mflv_2676.
* UDP-glucose <=> alpha,alpha'-Trehalose 6-phosphate. UDP-glucose + alpha-D-Glucose 6-phosphate <=> UDP + alpha,alpha'-Trehalose 6-phosphate (R02737, EC 2.4.1.15). Catalysed by trehalose 6-phosphate synthase: Mflv_1566.
* alpha,alpha'-Trehalose 6-phosphate <=> alpha,alpha-Trehalose. alpha,alpha'-Trehalose 6-phosphate + H2O <=> alpha,alpha-Trehalose + Orthophosphate (R02778, EC 3.1.3.12). Catalysed by trehalose 6-phosphate phosphatase: Mflv_1458.
* Cellulose <=> Cellodextrin. Cellulose + H2O <=> Cellulose + Cellodextrin (R11307, EC 3.2.1.4). Catalysed by endoglucanase: Mflv_1003.
* Cellodextrin <=> Cellobiose (R11308, EC 3.2.1.4). Catalysed by endoglucanase: Mflv_1003.
* D-Glucuronolactone <=> D-Glucarate. D-Glucuronolactone + NAD+ + 2 H2O <=> D-Glucarate + NADH + H+ (R02957, EC 1.2.1.3). Catalysed by aldehyde dehydrogenase (NAD+): Mflv_0428, Mflv_0742, Mflv_1600, Mflv_1797, Mflv_2502, Mflv_4119, Mflv_4340, Mflv_4389.
* O-Succinyl-L-homoserine <=> 2-Oxobutanoate. O-Succinyl-L-homoserine + H2O <=> 2-Oxobutanoate + Succinate + Ammonia (R00999, EC 2.5.1.48). Catalysed by cystathionine gamma-synthase: Mflv_2046.
* O-Succinyl-L-homoserine <=> L-Homocysteine. O-Succinyl-L-homoserine + Hydrogen sulfide <=> L-Homocysteine + Succinate (R01288, EC 2.5.1.48, 2.5.1.-). Catalysed by cystathionine gamma-synthase: Mflv_2046; O-succinylhomoserine sulfhydrylase: Mflv_0219.
* Toluate <=> cis-1,2-Dihydroxy-4-methylcyclohexa-3,5-diene-1-carboxylate. Toluate + Oxygen + NADPH + H+ <=> cis-1,2-Dihydroxy-4-methylcyclohexa-3,5-diene-1-carboxylate + NADP+ (R05291, EC 1.14.12.-). Catalysed by benzoate/toluate 1,2-dioxygenase subunit alpha: Mflv_1355; benzoate/toluate 1,2-dioxygenase subunit beta: Mflv_1354; benzoate/toluate 1,2-dioxygenase reductase component: Mflv_1353.
* Indole-3-acetaldehyde <=> Indole-3-acetate. Indole-3-acetaldehyde + NAD+ + H2O <=> Indole-3-acetate + NADH + H+ (R02678, EC 1.2.1.3). Catalysed by aldehyde dehydrogenase (NAD+): Mflv_0428, Mflv_0742, Mflv_1600, Mflv_1797, Mflv_2502, Mflv_4119, Mflv_4340, Mflv_4389.
* (Indol-3-yl)acetamide <=> Indole-3-acetate. (Indol-3-yl)acetamide + H2O <=> Indole-3-acetate + Ammonia (R03096, EC 3.5.1.4). Catalysed by amidase: Mflv_1016, Mflv_2712, Mflv_4130.
* (Indol-3-yl)acetamide <=> 3-Indoleacetonitrile. (Indol-3-yl)acetamide <=> 3-Indoleacetonitrile + H2O (R04020, EC 4.2.1.84). Catalysed by nitrile hydratase subunit alpha: Mflv_1011; nitrile hydratase subunit beta: Mflv_1010.
* 3-Oxoadipyl-CoA <=> 3-Oxoadipate. Succinyl-CoA + 3-Oxoadipate <=> Succinate + 3-Oxoadipyl-CoA (R02990, EC 2.8.3.6). Catalysed by 3-oxoadipate CoA-transferase, alpha subunit: Mflv_0526; 3-oxoadipate CoA-transferase, beta subunit: Mflv_0525.
* 3-Hydroxyanthranilate <=> Cinnavalininate. 2 3-Hydroxyanthranilate + 4 Oxygen <=> Cinnavalininate + 2 Superoxide + 2 Hydrogen peroxide + 2 H+ (R02670, EC 1.11.1.21, 1.11.1.6). Catalysed by catalase: Mflv_1308, Mflv_3446; catalase-peroxidase: Mflv_3451.
